ModelinRefCondition_phpyr_c (bgoli/cbmpy-dev): Pyruvate metabolism
Organism: an organism or community that the file does not name
5 reactions.
The model file names no subsystems; reactions are grouped by the subsystem or pathway that their identifiers have in BiGG, VMH, KEGG or MetaCyc, so a group may be only a fragment of its pathway.

1. D-Lactaldehyde_NAD+ oxidoreductase (glutathione-formylating)
   Nicotinamide adenine dinucleotide + Reduced glutathione + D-Lactaldehyde ⇌ H+ + Nicotinamide adenine dinucleotide - reduced + (R)-S-Lactoylglutathione  (cytosol)

2. D-lactate dehydrogenase, EC 1.1.1.28
   Nicotinamide adenine dinucleotide + D-Lactate ⇌ H+ + Nicotinamide adenine dinucleotide - reduced + Pyruvate  (cytosol)

3. acetate kinase, EC 2.7.2.1, 2.7.2.15
   ATP + Acetate ⇌ ADP + Acetyl phosphate  (cytosol)

4. phosphotransacetylase, EC 2.3.1.8
   Acetyl-CoA + Phosphate ⇌ Coenzyme A + Acetyl phosphate  (cytosol)

5. acetyl-CoA synthetase, EC 6.2.1.1
   ATP + Coenzyme A + Acetate → Diphosphate + Acetyl-CoA + AMP  (cytosol)